Reactions with no subsystem in Staphylococcus lugdunensis HKU09-01
Subsystem of 698737.3 (emmamglass/PATHGENN), a genome-scale metabolic model of Staphylococcus lugdunensis HKU09-01. It holds 103 reactions and 130 genes.
Gene identifiers with a prefix, such as slg:SLGD_01498, appear to be sequence matches in KEGG and can belong to other species.

- 1,3-Bisphospho-D-glycerate + H2O => 3-Phosphoglycerate + Phosphate + H+ in the cytosol. Acylphosphatase (EC 3.6.1.7), encoded by slg:SLGD_01498.
- 2-Dehydro-D-galactonate + NADP <=> NADPH + 2,5-diketo-D-gluconate + H+ in the cytosol. 2-dehydro-L-idonate:NADP+ 5-oxidoreductase (EC 1.1.1.274), encoded by axx:ERS451415_02120 or req:REQ_12270.
- 2 GTP <=> cdiGMP + 2 PPi + 2 H+ in the cytosol. Pled (EC 2.7.7.65), encoded by kst:KSMBR1_1896 or syz:MYO_12290 or caby:Cabys_1929 or gba:J421_2715 or cad:Curi_c28900 or hmr:Hipma_0333 or ren:EF513_01335 or rpod:E0E05_07375 or dap:Dacet_1843 or ecog:FIV45_08635.
- 2-Hydroxyethyl-ThPP + Pyruvate <=> (2S)-2-hydroxy-2-methyl-3-oxobutanoate + TPP in the cytosol. (S)-2-Acetolactate pyruvate-lyase (carboxylating) (EC 2.2.1.6), encoded by slg:SLGD_00968 or slg:SLGD_00967 or slg:SLGD_00399.
- 2-Oxobutyrate + 2-Hydroxyethyl-ThPP <=> 2-Aceto-2-hydroxybutanoate + TPP in the cytosol. (S)-2-Aceto-2-hydroxybutanoate pyruvate-lyase (carboxylating) (EC 2.2.1.6), encoded by slg:SLGD_00968 or slg:SLGD_00967 or slg:SLGD_00399.
- Pyruvate + 2-Hydroxyethyl-ThPP <=> TPP + ALCTT in the cytosol. 2-Acetolactate pyruvate-lyase (carboxylating) (EC 2.2.1.6), encoded by slg:SLGD_00968 or slg:SLGD_00967 or slg:SLGD_00399.
- 5beta-Cholestane-3alpha,7alpha,26-triol + NAD <=> 3alpha,7alpha-Dihydroxy-5beta-cholestan-26-al + NADH + H+ in the cytosol. rxn03282 (EC 1.1.1.1), encoded by std:SPPN_10495 or reh:H16_B1699.
- H2O + NAD + 3alpha,7alpha-Dihydroxy-5beta-cholestan-26-al <=> 3alpha,7alpha-Dihydroxy-5beta-cholestanate + NADH + 2 H+ in the cytosol. 3alpha,7alpha-Dihydroxy-5beta-cholestan-26-al:NAD+ oxidoreductase (EC 1.2.1.3), encoded by slg:SLGD_00902 or slg:SLGD_00479 or slg:SLGD_01007.
- dTDPglucose <=> dTDP-galactose in the cytosol. dTDPglucose 4-epimerase (EC 5.1.3.2), encoded by nos:Nos7107_1715 or puv:PUV_23990 or slg:SLGD_00434 or slg:SLGD_00336.
- N-Acetylmuramoyl-Ala + H2O <=> N-Acetyl-D-muramoate + L-Alanine in the cytosol. N-Acetylmuramoyl-Ala amidohydrolase (EC 3.5.1.28), encoded by tpz:Tph_c18470 or lbh:Lbuc_1998 or bcy:Bcer98_3449 or slg:SLGD_02235 or scap:AYP1020_2122 or cdj:BFC22_03470 or slg:SLGD_02076 or slg:SLGD_01289 or spet:CEP67_11120.
- 0.5 L-Alanine + 0.25 L-Arginine + 0.5 L-Asparagine + 0.5 L-Aspartate + 0.05 L-Cysteine + 0.25 L-Glutamine + 0.5 L-Glutamate + 0.5 Glycine + 0.05 L-Histidine + 0.5 L-Isoleucine + 0.5 L-Leucine + 0.5 L-Lysine + 0.25 L-Methionine + 0.5 L-Phenylalanine + 0.25 L-Proline + 0.5 L-Serine + 0.5 L-Threonine + 0.05 L-Tryptophan + 0.25 L-Tyrosine + 0.5 L-Valine + H2O + 20 ATP => Protein biosynthesis + 20 ADP + 20 Phosphate in the cytosol. Protein biosynthesis, no gene assigned.
- 0.4 Protein biosynthesis + 0.15 RNA transcription + 0.05 DNA replication + 0.05 Lipid + 0.2 Cell Wall polymer + 0.2 Cofactor Pool + 20 H2O + 20 ATP => Biomass + 20 ADP + 20 Phosphate in the cytosol. Biomass Reaction, no gene assigned.
- H2O + Adenosine 3-5-bisphosphate => Phosphate + AMP in the cytosol. 3'(2'),5'-BISPHOSPHATE-NUCLEOTIDASE-RXN (EC 3.1.3.7), encoded by dat:HRM2_10850 or pca:Pcar_1558 or slg:SLGD_01226 or kst:KSMBR1_2007.
- H2S + 3 H2O + NADP <=> NADPH + 5 H+ + Sulfite in the cytosol. Hydrogen Sulfide Nadp Oxidoreductase, encoded by slg:SLGD_00357 or rpc:RPC_0660 or slg:SLGD_00356.
- H2S2O3 + O-Acetyl-L-serine + trdrd <=> Acetate + H+ + Sulfite + L-Cysteine + trdox in the cytosol. O3-Acetyl-L-serine acetate-lyase (adding hydrogen sulfide) (EC 2.5.1.47, 2.5.1.49), encoded by slg:SLGD_02395 or gfe:Gferi_06120 or slg:SLGD_00524 or lgn:ABM34_10170.
- L-Cysteine + O-Succinyl-L-homoserine => Succinate + H+ + Cystathionine in the cytosol. O-Succinylhomoserine (Thiol)-Lyase (EC 2.5.1.48), encoded by slg:SLGD_02500.
- 3 Fumarate + ProtoporphyrinogenIX <=> 3 Succinate + Protoporphyrin in the cytosol. protoporphyrinogen oxidase (anaerobic) (EC 1.3.3.4), no gene assigned.
- (4E,6E,8E,10E,12E,14E,16E,18E,20E)-2,6,10,15,19,23-hexamethyltetracosa-2,4,6,8,10,12,14,16,18,20,22-undecaene + 4 FADH2 => 4 FAD + Dehydrosqualene in the cytosol. 4,4'-Diapophytoene:Fad Oxidoreductase (EC 1.3.8.2), encoded by slg:SLGD_00188.
- H2O + NAD + UDP-glucose => UDPglucuronate + NADH + 4 H+ in the cytosol. Udp Glucose Nad 6 Oxidoreductase, encoded by lrm:LRC_01090.
- ATP + Adenylylselenate <=> 3'-Phosphoadenylylselenate + ADP + H+ in the cytosol. ATP:adenylylsulfate 3'-phosphotransferase (EC 2.7.1.25), encoded by fer:FNB15_04195 or aol:S58_11700 or bvl:BF3285c1_0489 or pcay:FRD00_13355 or aoz:HUE56_19560 or slg:SLGD_00362.
- cellobiose 6-phoshate + H2O <=> beta-D-Glucose + beta-D-Glucose 6-phosphate in the cytosol. 6-Phospho-Beta-D-Glucosyl-(1->4)-D-Glucose 6-Phosphoglucohydrolase (EC 3.2.1.86), encoded by slg:SLGD_00382.
- Vitamin K + NADH + H+ <=> Reduced Vitamin K + NAD in the cytosol. NADH:(quinone-acceptor) oxidoreductase (EC 1.6.5.2), encoded by asx:CDL62_16790 or pdh:B9T62_06150 or swa:A284_10550 or slg:SLGD_00137 or wfu:AXE80_05870 or tmo:TMO_c0137 or esj:SJ05684_b55300.
- 2-Propyn-1-al + H2O + NAD <=> Propynoate + NADH + 2 H+ in the cytosol. 2-Propyn-1-al:NAD+ oxidoreductase (EC 1.2.1.3), encoded by slg:SLGD_00902 or slg:SLGD_00479 or slg:SLGD_01007.
- S-(3-Methylbutanoyl)-dihydrolipoamide + CoA <=> Isovaleryl-CoA + Dihydrolipoamide in the cytosol. Dihydrolipoyllysine-Residue (2-Methylpropanoyl)Transferase, Isovaleryl-Coa Forming (EC 2.3.1.168), encoded by slg:SLGD_01400.
- NAD + Dihydrolipoamide <=> NADH + H+ + Lipoamide in the cytosol. Dihydrolipoamide Dehydrogenase (EC 1.8.1.4), encoded by cbar:PATL70BA_2412 or slg:SLGD_01779 or slg:SLGD_00229 or slg:SLGD_00513 or slg:SLGD_01397.
- Lipoamide + Pyruvate + H+ => S-Acetyldihydrolipoamide + CO2 in the cytosol. PYRUVATEDECARB-RXN (EC 1.2.4.1), encoded by slg:SLGD_01782 or slg:SLGD_01781 or ppd:Ppro_1027 or pet:PEIBARAKI_5469.
- H+ + 3-Methyl-2-oxobutanoate + Lipoamide => CO2 + S-(2-Methylpropionyl)-dihydrolipoamide in the cytosol. 3-Methyl-2-Oxobutanoate:Lipoamide Oxidoreductase(Decarboxylating And Acceptor-2-Methylpropanoylating) (EC 1.2.4.4), encoded by slg:SLGD_01399 or sta:STHERM_c19760 or slg:SLGD_01398.
- 2-Oxo-3-methylvalerate + H+ + Lipoamide <=> CO2 + S-(2-Methylbutanoyl)-dihydrolipoamide in the cytosol. 2-oxoisovalerate dehydrogenase, putative / 3-methyl-2-oxobutanoate dehydrogenase, putative / branched-chain alpha-keto acid dehydrogenase E1 alpha subunit, putative (EC 1.2.4.4), encoded by slg:SLGD_01399 or sta:STHERM_c19760 or slg:SLGD_01398.
- S-(2-Methylbutanoyl)-dihydrolipoamide + CoA <=> 2-Methylbutyryl-CoA + Dihydrolipoamide in the cytosol. Dihydrolipoyllysine-Residue (2-Methylpropanoyl)Transferase, 2-Methylbutanoyl-Coa Forming (EC 2.3.1.168), encoded by slg:SLGD_01400.
- H2O + ATP + Selenomethionine <=> Se-Adenosylselenomethionine + Phosphate + PPi + H+ in the cytosol. Atp:L-Selenomethione S-Adenosyltransferase (EC 2.5.1.6), encoded by slg:SLGD_01149.
- NAD + 4-(Phosphonooxy)-threonine => NADH + CO2 + 3-Amino-2-oxopropyl phosphate in the cytosol. 4-(phosphonooxy)threonine:NAD oxidoreductase (EC 1.1.1.262), encoded by rhj:HZY79_12550.
- Monocarboxylic acid amide + H2O <=> Carboxylic acid + NH3 in the cytosol. Monocarboxylic acid amide amidohydrolase (EC 3.5.1.4), encoded by lagg:B0E33_10030 or vei:Veis_0353.
- O2 + 2 Menaquinol <=> 2 H2O + 2 mql7 in the cytosol. menaquinol:O2 oxidoreductase (H+-transporting) (EC 1.10.3.12), encoded by slg:SLGD_01816 or slg:SLGD_01815 or slg:SLGD_01814 or slg:SLGD_01817.
- ATP + N-Acetyl-beta-D-glucosamine <=> 2-acetamido-2-deoxy-1-O-phosphonato-alpha-D-glucopyranose + ADP + H+ in the cytosol. ATP:N-acetyl-D-glucosamine 1-phosphotransferase (EC 2.7.1.162), encoded by mcg:GL4_0568 or pmz:HMPREF0659_A5818.
- Citrate <=> Isocitrate in the cytosol. Aconitate Hydratase, Glyoxysome (EC 4.2.1.3), encoded by slg:SLGD_01549.
- NADH + H+ + Oxidized glutathione <=> NAD + 2 GSH in the cytosol. glutathione-disulfide reductase (EC 1.8.1.7), encoded by llm:llmg_2331.
- Cyanoglycoside + H2O <=> Cyanohydrin + D-Glucose in the cytosol. Cyanoglycoside glucohydrolase (EC 3.2.1.21), encoded by now:GBF35_11770 or mfol:DXT68_14260.
- L-2-Amino-4-(hydroxymethylphosphinyl)butanoate + Acetyl-CoA <=> N-Acetylphinothricin + CoA + H+ in the cytosol. acetyl-CoA:phosphinothricin N-acetyltransferase (EC 2.3.1.183), encoded by mmw:Mmwyl1_0493.
- NADP + Sorbitol <=> L-Sorbose + NADPH + H+ in the cytosol. D-glucitol:NADP+ oxidoreductase (EC 1.1.1.289), encoded by capr:EQM14_03885.
- 2 S + Protein N6-(octanoyl)lysine + S-Adenosyl-L-methionine <=> L-Methionine + H+ + 5'-Deoxyadenosine + Protein N6-(lipoyl)lysine in the cytosol. Protein N6 Octanoyl Lysine Sulfur Sulfurtransferase, encoded by slg:SLGD_01948.
- Se-Methylselenocysteine + (5-L-Glutamyl)-peptide <=> 5-L-Glutamyl-Se-methylselenocysteine + Peptide in the cytosol. (5-L-Glutamyl)-Peptide:Se-Methylselenocysteine 5-Glutamyltransferase (EC 2.3.2.2), encoded by slg:SLGD_00466.
- Leukotriene C4 + H2O <=> LTD4 + 2-Aminoglutaric acid in the cytosol. gamma-glutamyltranspeptidase family protein (EC 2.3.2.2), encoded by slg:SLGD_00466.
- 2-Aminoglutaric acid + H+ + L-3-Cyanoalanine => gamma-Glutamyl-3-aminopropiononitrile + H2O + CO2 in the cytosol. Gamma Glutamyl Beta Aminopropiononitrile Amidohydrolase, encoded by slg:SLGD_00466.
- 4-Carboxy-4-hydroxy-2-oxoadipate <=> 4-Carboxy-2-oxo-3-hexenedioate + H2O in the cytosol. 4-Carboxy-4-hydroxy-2-oxoadipate hydro-lyase (EC 4.2.1.80), encoded by slg:SLGD_02480 or ebw:BWG_0239.
- Methanol + H2O2 => 2 H2O + Formaldehyde in the cytosol. Methanol Hydrogen Peroxide Oxidoreductase (EC 1.11.1.21, 1.11.1.6, 1.11.1.7), encoded by rsa:RSal33209_0845 or slg:SLGD_01564.
- Glycodeoxycholate + H2O <=> Deoxycholate + Glycine in the cytosol. Glycodeoxycholate amidohydrolase (EC 3.5.1.24), encoded by cbf:CLI_2250 or cbb:CLD_2374.
- Taurodeoxycholate + H2O <=> Taurine + Deoxycholate in the cytosol. Taurodeoxycholate amidohydrolase (EC 3.5.1.24), encoded by cbf:CLI_2250 or cbb:CLD_2374.
- O2 + L-Malate => H2O2 + Oxaloacetate in the cytosol. Malate Oxidase (EC 1.1.3.3), encoded by slg:SLGD_00674 or slg:SLGD_00379.
- 14 Farnesylfarnesylgeraniol + 37 1-4-Dihydroxy-2-naphthoate <=> 27 CO2 + 14 PPi + 135 H+ + 47 2dmmq7 in the cytosol. R05617_c, encoded by slg:SLGD_01831.
- N-Acyl-L-homoserine lactone + H2O <=> N-Acyl-L-homoserine + H+ in the cytosol. N-acyl-L-homoserine-lactone lactonohydrolase (EC 3.1.1.81), encoded by gac:GACE_1504 or slg:SLGD_02468.
- Base Q + tRNA guanine <=> tRNA queuine + Guanine in the cytosol. tRNA-guanine:queuine tRNA-ribosyltransferase (EC 2.4.2.29), encoded by slg:SLGD_01282 or psf:PSE_3210.
- 2 Farnesyldiphosphate => 2 PPi + 2 H+ + Dehydrosqualene in the cytosol. Farnesyl-Diphosphate:Farnesyl-Diphosphate Farnesyltransferase (4,4'-Diapophytoene Forming) (EC 2.5.1.96), encoded by slg:SLGD_00187.
- ATP + D-Fructose <=> ADP + H+ + D-fructose-6-phosphate in the cytosol. Fructokinase (EC 2.7.1.1, 2.7.1.4), encoded by slg:SLGD_00982.
- tRNA with a 3' cytidine + CTP <=> tRNA with a 3' CC + PPi + H+ in the cytosol. CTP:tRNA cytidylyltransferase (EC 2.7.7.72), encoded by cni:Calni_0967 or tnr:Thena_1247 or slg:SLGD_01448.
- tRNA with a 3' CC + ATP <=> tRNA with a 3' CCA end + PPi + H+ in the cytosol. ATP:tRNA adenylyltransferase (EC 2.7.7.72), encoded by cni:Calni_0967 or tnr:Thena_1247 or slg:SLGD_01448.
- D-Glc-beta-(1->4)-Glc-alpha-1-diphospho-ditrans,octacis-undecaprenol + GDP-mannose <=> D-Man-alpha-(1->3)-D-Glc-beta-(1->4)-D-Glc-alpha-1-diphospho-ditrans,octacis-undecaprenol + GDP in the cytosol. GDP-mannose:D-Glc-beta-(1->4)-Glc-alpha-1-diphospho-ditrans,octacis-undecaprenol 3-alpha-mannosyltransferase (EC 2.4.1.252), encoded by mmb:Mmol_1788 or prd:F7984_04750.
- tRNA uridine + C15812 + ATP <=> tRNA containing s2U + C15811 + PPi + AMP in the cytosol. [enzyme]-S-sulfanylcysteine:tRNA-uridine sulfurtransferase(ATP-hydrolysing) (EC 2.8.1.4), encoded by slg:SLGD_01298.
- Purine + Ribose 1-phosphate => Nebularine + Phosphate in the cytosol. Purine-Nucleoside:Phosphate Ribosyltransferase (EC 2.4.2.1), encoded by slg:SLGD_00877.
- Acyl-[acyl-carrier protein] + NADP <=> trans-2,3-Dehydroacyl-[acyl-carrier protein] + NADPH + H+ in the cytosol. 1.3.1.10-RXN (EC 1.3.1.104, 1.3.1.39), encoded by slg:SLGD_01858.
- (2Z,6Z,10Z,14Z,18Z,22Z,26Z,30Z,34E,38E)-3,7,11,15,19,23,27,31,35,39,43-undecamethyltetratetraconta-2,6,10,14,18,22,26,30,34,38,42-undecaen-1-yl phosphate + UDP-glucose <=> alpha-D-Glucopyranosyl-diphospho-ditrans,octacis-undecaprenol + UMP in the cytosol. UDP-glucose:ditrans,octacis-undecaprenyl-phosphate glucose phosphotransferase (EC 2.7.8.31), encoded by bxy:BXY_01710.
- CO2 + H+ + Succinyl-CoA + Reducedferredoxin <=> CoA + 2-Oxoglutarate + Oxidizedferredoxin in the cytosol. 2-oxoglutarate synthase (EC 1.2.7.3), encoded by slg:SLGD_01604 or slg:SLGD_01605.
- [Protein]-L-serine + UDP-N-acetylglucosamine <=> [Protein]-3-O-(N-acetyl-D-glucosaminyl)-L-serine + UDP in the cytosol. UDP-N-acetyl-D-glucosamine:protein-O-beta-N-acetyl-D-glucosaminyl transferase (EC 2.4.1.255), encoded by cyc:PCC7424_2942.
- NADP + 6-O-phosphonato-alpha-D-glucopyranose <=> NADPH + H+ + 6-phospho-D-glucono-1-5-lactone in the cytosol. Glucose 6-Phosphate Dehydrogenase (G6P-A) (EC 1.1.1.49), encoded by slg:SLGD_01408.
- H2O [extracellular] + 2 K+ [extracellular] + 3 Na+ [extracellular] + ATP [cytosol] <=> 2 K+ [cytosol] + 3 Na+ [cytosol] + ADP [cytosol] + Phosphate [cytosol] + H+ [cytosol]. Sodium Pump (EC 3.6.3.9, 7.2.2.l), no gene assigned.
- 8 NADH + PPi + AMP + 9 Acetyl-CoA + 9 H+ + 8 FADH2 => ocdca + 8 H2O + ATP + 8 NAD + 9 CoA + 8 FAD in the cytosol. Fatty acid oxidation (octadecanoate), no gene assigned.
- 1-octadecanoyl-sn-glycerol 3-phosphate + H2O <=> H+ + Glycerol-3-phosphate + ocdca in the cytosol. Lysophospholipase L1 (2-acylglycerophosphotidate, n-C18:0) (periplasm) (EC 3.1.1.5), no gene assigned.
- CDP-1,2-dihexadecanoylglycerol + Glycerol-3-phosphate <=> Phosphatidylglycerophosphate dihexadecanoyl + CMP in the cytosol. Phosphatidylglycerol synthase (n-C16:0) (EC 2.7.8.5), no gene assigned.
- 0.005 Phosphatidylglycerophosphate ditetradecanoyl + 0.005 Diglucosyl-1,2 dipalmitoylglycerol + 0.005 Diglucosyl-1,2 dimyristoylglycerol + 0.005 Monoglucosyl-1,2 dipalmitoylglycerol + 0.005 Monoglucosyl-1,2 dimyristoylglycerol + 0.005 Phosphatidylglycerophosphate dihexadecanoyl + 0.005 Phosphatidylglycerol dioctadecanoyl => Lipid in the cytosol. Lipid composition, no gene assigned.
- Glycerol-3-phosphate + CDP-1,2-ditetradecanoylglycerol <=> CMP + Phosphatidylglycerophosphate ditetradecanoyl in the cytosol. Phosphatidylglycerol synthase (n-C14:0) (EC 2.7.8.5), no gene assigned.
- H2O + 2-tetradecanoyl-sn-glycerol 3-phosphate <=> 2 H+ + Glycerol-3-phosphate + Myristic acid in the cytosol. Lysophospholipase L2 (2-acylglycerophosphotidate, n-C14:0) (EC 3.1.1.5), no gene assigned.
- H2O + 2-hexadecanoyl-sn-glycerol 3-phosphate <=> 2 H+ + Glycerol-3-phosphate + Palmitate in the cytosol. Lysophospholipase L2 (2-acylglycerophosphotidate, n-C16:0) (EC 3.1.1.5), no gene assigned.
- 1,2-dihexadecanoyl-sn-glycerol 3-phosphate + H2O <=> 2-hexadecanoyl-sn-glycerol 3-phosphate + H+ + Palmitate in the cytosol. Phospholipase A1 (phosphatidate, n-C16:0) (periplasm) (EC 3.1.1.32), no gene assigned.
- 1,2-ditetradecanoyl-sn-glycerol 3-phosphate + H2O <=> Myristic acid + 2-tetradecanoyl-sn-glycerol 3-phosphate + H+ in the cytosol. Phospholipase A1 (phosphatidate, n-C14:0) (periplasm) (EC 3.1.1.32), no gene assigned.
- H2O + 1,2-dioctadecanoyl-sn-glycerol 3-phosphate <=> 2 H+ + ocdca + 1-octadecanoyl-sn-glycerol 3-phosphate in the cytosol. Phospholipase A2 (phosphatidate, n-C18:0) (periplasm) (EC 3.1.1.4), no gene assigned.
- 1,2-Diacyl-sn-glycerol dihexadecanoyl + ATP <=> ADP + 1,2-dihexadecanoyl-sn-glycerol 3-phosphate in the cytosol. diacylglycerol kinase (n-C16:0) (EC 2.7.1.107), no gene assigned.
- CDP-1,2-dihexadecanoylglycerol + H2O <=> CMP + H+ + 1,2-dihexadecanoyl-sn-glycerol 3-phosphate in the cytosol. CDP-Diacylglycerol pyrophostatase (n-C16:0) (EC 3.6.1.26), no gene assigned.
- CDP-1,2-ditetradecanoylglycerol + H2O <=> CMP + H+ + 1,2-ditetradecanoyl-sn-glycerol 3-phosphate in the cytosol. CDP-Diacylglycerol pyrophostatase (n-C14:0) (EC 3.6.1.26), no gene assigned.
- 1,2-Diacyl-sn-glycerol ditetradecanoyl + ATP <=> ADP + 1,2-ditetradecanoyl-sn-glycerol 3-phosphate in the cytosol. diacylglycerol kinase (n-C14:0) (EC 2.7.1.107), no gene assigned.
- H2O + UDPMurAc(oyl-L-Ala-D-gamma-Glu-L-Lys-D-Ala-D-Ala) <=> UDP-N-acetylmuramoyl-L-alanyl-D-glutamyl-L-lysyl-D-alanine + D-Alanine in the cytosol. UDP-N-acetylmuramoyl-L-alanyl-gamma-D-glutamyl-L-lysyl-D-alanyl-D-alanine carboxypeptidase, no gene assigned.
- H2O + UDP-N-acetylmuramoyl-L-alanyl-D-glutamyl-L-lysyl-D-alanyl-D-alanine <=> UDP-N-acetylmuramoyl-L-alanyl-D-glutamyl-L-lysyl-D-alanine + D-Alanine in the cytosol. Udp-N-Acetylmuramoyl-L-Alanyl-Gamma-D-Glutamyl-L-Lysyl-D-Alanyl-D-Alanine Carboxypeptidase (EC 3.4.17.8), no gene assigned.
- dATP + 0.5 dCTP + TTP + 0.5 dGTP + 4 ATP + H2O => DNA replication + 4 ADP + 4 Phosphate + PPi in the cytosol. DNA replication, no gene assigned.
- 3 Nitrite <=> H2O + H+ + Nitrate + 2 NO in the cytosol. Nitrite:Nitrite Oxidoreductase (EC 1.7.6.1), no gene assigned.
- Nitrite + 2 Cytochrome c3+ + H2O <=> 2 Cytochrome c2+ + Nitrate + 3 H+ in the cytosol. Nitrite:(acceptor) oxidoreductase (EC 1.7.99.4), encoded by mtu:Rv1736c or slg:SLGD_00597 or slg:SLGD_00600 or slg:SLGD_00598.
- O2 + 4 H+ + 4 Cytochrome c2+ <=> 2 H2O + 4 Cytochrome c3+ in the cytosol. Cytochrome C Oxidase (EC 1.7.2.1, 1.9.3.1), encoded by dex:HWD60_17585.
- 3 O2 + 12 H+ + 4 Cytochrome c2+ <=> 6 H2O + 4 Cytochrome c3+ in the cytosol. Ferrocytochrome C Oxygen Oxidoreductase, no gene assigned.
- NADPH + 2 O2 + 2 NO => NADP + H+ + 2 Nitrate in the cytosol. nitric oxide, NADPH2:oxygen oxidoreductase (EC 1.14.12.17), no gene assigned.
- 0.005 Mg + 0.005 BIOT + 0.005 PAN + 0.005 Pyridoxol + 0.005 Folate + 0.005 Nicotinamide + 0.005 ABEE + 0.005 Riboflavin + 0.005 Thiamin + 0.005 Co2+ + 0.005 Mn2+ + 0.005 Na+ + 0.005 Ca2+ + 0.005 Fe2+ + 0.005 K+ + 0.005 Cl- + 0.005 Acetyl-CoA + 0.0005 CoA + 0.0005 FAD + 0.005 NAD + 0.005 NADH + 0.005 NADP + 0.005 NADPH + 0.005 ATP + 0.005 ADP + 0.5 Phosphate + 0.005 PPi + 0.005 GTP + 0.005 GDP => Cofactor Pool in the cytosol. Cofactor Pool, no gene assigned.
- ATP + NH3 + L-Aspartate => L-Asparagine + ADP + Phosphate + H+ in the cytosol. L-Aspartate:ammonia ligase (ADP-forming) (EC 6.3.1.4), no gene assigned.
- 6 NADH + PPi + AMP + 7 Acetyl-CoA + 7 H+ + 6 FADH2 => 6 H2O + ATP + 6 NAD + 7 CoA + 6 FAD + Myristic acid in the cytosol. Fatty acid oxidation (tetradecanoate), no gene assigned.
- Undecaprenyl-diphospho-N-acetylmuramoyl-(N-acetylglucosamine)-L-alanyl-gamma-D-glutamyl-L-lysyl-D-alanyl-D-alanine + Undecaprenyl-diphospho-N-acetylmuramoyl--N-acetylglucosamine-L-ala-D-glu-meso-2-6-diaminopimeloyl-D-ala-D-ala + 4 ATP + H2O => generic peptidoglycan (mass) + Bactoprenyl diphosphate + 0.5 D-Alanine + 4 ADP + 4 Phosphate in the cytosol. Peptidoglycan synthesis, no gene assigned.
- 0.05 Teichoic acid + 1.5 generic peptidoglycan (mass) => Cell Wall polymer in the cytosol. Gram positive cell wall biosynthesis, no gene assigned.
- 0.5 CTP + 0.5 UTP + 2 ATP + 0.5 GTP + H2O => RNA transcription + 2 ADP + 2 Phosphate + PPi in the cytosol. RNA transcription, no gene assigned.
- UDP-glucose + 1,2-Diacyl-sn-glycerol dihexadecanoyl <=> UDP + Monoglucosyl-1,2 dipalmitoylglycerol in the cytosol. palmitoyl-UDP-glucosyltransferase (monoglucosyl), no gene assigned.
- UDP-glucose + Monoglucosyl-1,2 dipalmitoylglycerol <=> UDP + Diglucosyl-1,2 dipalmitoylglycerol in the cytosol. palmitoyl-UDP-glucosyltransferase (diglucosyl), no gene assigned.
- 7 NADH + PPi + AMP + 8 Acetyl-CoA + 8 H+ + 7 FADH2 => 7 H2O + ATP + 7 NAD + 8 CoA + 7 FAD + Palmitate in the cytosol. Fatty acid oxidation (n-C16:0), no gene assigned.
- N-Acetyl-beta-D-mannosaminyl-1,4-N-acetyl-D- glucosaminyldiphosphoundecaprenol + CDPglycerol => CMP + Teichoic acid in the cytosol. Teichoic acid biosynthesis, no gene assigned.
- UDP-glucose + 1,2-Diacyl-sn-glycerol ditetradecanoyl <=> UDP + Monoglucosyl-1,2 dimyristoylglycerol in the cytosol. myristoyl-UDP-glucosyltransferase (monoglucosyl), no gene assigned.
- UDP-glucose + Monoglucosyl-1,2 dimyristoylglycerol <=> UDP + Diglucosyl-1,2 dimyristoylglycerol in the cytosol. myristoyl-UDP-glucosyltransferase (diglucosyl), no gene assigned.
- 12 Reduced-ferredoxins + 40 H2O + 40 ATP + N2 <=> 12 Oxidized-ferredoxins + 40 ADP + 40 Phosphate + 2 NH3 + 26 H+ + 3 H2 in the cytosol. rxn41598_c (EC 1.18.6.2), no gene assigned.
- Carboxybiotin-carboxyl-carrier protein + Acetyl-CoA <=> Holo-[carboxylase] + Malonyl-CoA in the cytosol. Acetyl-Coa Carboxylase (Biotin-Dependent) (EC 6.4.1.2), encoded by slg:SLGD_01230 or slg:SLGD_01229.
- ATP + H2CO3 + Holo-[carboxylase] <=> ADP + Phosphate + H+ + Carboxybiotin-carboxyl-carrier protein in the cytosol. biotin carboxylase (EC 6.3.4.14), encoded by slg:SLGD_01313 or slg:SLGD_01388.
- cardiolipin tetraoctadecanoyl + H2O <=> 1,2-dioctadecanoyl-sn-glycerol 3-phosphate + Phosphatidylglycerol dioctadecanoyl in the cytosol. cardiolipin hydrolase (periplasm, n-C18:0), no gene assigned.
- 2 Phosphatidylglycerol dioctadecanoyl <=> Glycerol + cardiolipin tetraoctadecanoyl in the cytosol. cardiolipin synthase (periplasmic, n-C18:0), no gene assigned.